# Cardiolipin Biosynthesis CL(18:1(9Z)/22:5(4Z,7Z,10Z,13Z,16Z)/16:0/18:1(9Z)) (SMP0215929, PW217622)

Organism: Homo sapiens
Category: Metabolite Pathway / Metabolic

## Summary
Cardiolipin (CL) is an important component of the inner mitochondrial membrane where it constitutes about 20% of the total lipid composition. It is essential for the optimal function of numerous enzymes that are involved in mitochondrial energy metabolism (Wikipedia). Cardiolipin biosynthesis occurs mainly in the mitochondria, but there also exists an alternative synthesis route for CDP-diacylglycerol that takes place in the endoplasmic reticulum. This second route may supplement this pathway. All membrane-localized enzymes are coloured dark green in the image. First, dihydroxyacetone phosphate (or glycerone phosphate) from glycolysis is used by the cytosolic enzyme glycerol-3-phosphate dehydrogenase [NAD(+)] to synthesize sn-glycerol 3-phosphate. Second, the mitochondrial outer membrane enzyme glycerol-3-phosphate acyltransferase esterifies an acyl-group to the sn-1 position of sn-glycerol 3-phosphate to form 1-acyl-sn-glycerol 3-phosphate (lysophosphatidic acid or LPA). Third, the enzyme 1-acyl-sn-glycerol-3-phosphate acyltransferase converts LPA into phosphatidic acid (PA or 1,2-diacyl-sn-glycerol 3-phosphate) by esterifying an acyl-group to the sn-2 position of the glycerol backbone. PA is then transferred to the inner mitochondrial membrane to continue cardiolipin synthesis. Fourth, magnesium-dependent phosphatidate cytidylyltransferase catalyzes the conversion of PA into CDP-diacylglycerol. Fifth, CDP-diacylglycerol--glycerol-3-phosphate 3-phosphatidyltransferase synthesizes phosphatidylglycerophosphate (PGP). Sixth, phosphatidylglycerophosphatase and protein-tyrosine phosphatase dephosphorylates PGP to form phosphatidylglycerol (PG). Last, cardiolipin synthase catalyzes the synthesis of cardiolipin by transferring a phosphatidyl group from a second CDP-diacylglycerol to PG. It requires a divalent metal cation cofactor.

## Reactions among these elements
1. Dihydroxyacetone phosphate + NADH => Glycerol 3-phosphate + NAD; catalyst: Glycerol-3-phosphate dehydrogenase [NAD(+)], cytoplasmic (GPD1)
2. Oleoyl-CoA + Glycerol 3-phosphate => Coenzyme A + LysoPA(18:1(9Z)/0:0); catalyst: Glycerol-3-phosphate acyltransferase (GPAM), glycerol-3-phosphate acyltransferase
3. LysoPA(18:1(9Z)/0:0) + Osbondoyl-CoA => PA(18:1(9Z)/22:5(4Z,7Z,10Z,13Z,16Z)) + Coenzyme A; catalyst: 1-Acyl-sn-glycerol-3-phosphate acyltransferase epsilon (AGPAT5)
4. Cytidine triphosphate + PA(18:1(9Z)/22:5(4Z,7Z,10Z,13Z,16Z)) => Pyrophosphate + CDP-DG(18:1(9Z)/22:5(4Z,7Z,10Z,13Z,16Z)); catalyst: Phosphatidate cytidylyltransferase 2 (CDS2)
5. CDP-DG(18:1(9Z)/22:5(4Z,7Z,10Z,13Z,16Z)) + Glycerol 3-phosphate => PGP(18:1(9Z)/22:5(4Z,7Z,10Z,13Z,16Z)) + Cytidine monophosphate; catalyst: CDP-diacylglycerol--glycerol-3-phosphate 3-phosphatidyltransferase, mitochondrial (PGS1)

## Proteins
Glycerol-3-phosphate dehydrogenase [NAD(+)], cytoplasmic (GPD1, P21695); 1-Acyl-sn-glycerol-3-phosphate acyltransferase epsilon (AGPAT5, Q9NUQ2); Phosphatidate cytidylyltransferase 2 (CDS2, O95674); CDP-diacylglycerol--glycerol-3-phosphate 3-phosphatidyltransferase, mitochondrial (PGS1, Q32NB8); Phosphatidylglycerophosphatase and protein-tyrosine phosphatase 1 (PTPMT1, Q8WUK0); Cardiolipin synthase (CRLS1, Q9UJA2); Glycerol-3-phosphate acyltransferase

## Genes in the diagram
GPAM

## Metabolites
CDP-DG(16:0/18:1(9Z)); CDP-DG(18:1(9Z)/22:5(4Z,7Z,10Z,13Z,16Z)); Coenzyme A; Cytidine monophosphate; Cytidine triphosphate; Dihydroxyacetone phosphate; Glycerol 3-phosphate; Hydrogen Ion; LysoPA(18:1(9Z)/0:0); NAD; NADH; Oleoyl-CoA; Osbondoyl-CoA; PA(18:1(9Z)/22:5(4Z,7Z,10Z,13Z,16Z)); PG(16:0/16:0); PGP(18:1(9Z)/22:5(4Z,7Z,10Z,13Z,16Z)); Phosphate; Pyrophosphate; Water

## References
PMID 16678169, PMID 21173190, PMID 22409430, PMID 18238778, PMID 24549054, PMID 7772607, PMID 14702039, PMID 17974005